FNEF8-bin_29_2_model_KBase_model (celawson87/reverseEcology): Reactions with no subsystem (part 2 of 3)
Organism: an organism or community that the file does not name
312 reactions and 256 genes.

101. sn-glycerol 3-phosphate:ubiquinone oxidoreductase, EC 1.1.5.3
   Glycerol-3-phosphate + Q ⇌ Glycerone-phosphate + QH2  (cytosol_0)
   Genes: FNEF8-bin_29_2.genome.CDS.2722 or FNEF8-bin_29_2.genome.CDS.3324 or FNEF8-bin_29_2.genome.CDS.3215

102. sn-glycerol 3-phosphate:quinone oxidoreductase, EC 1.1.5.3
   Glycerol-3-phosphate + Chinone ⇌ Glycerone-phosphate + Quinol  (cytosol_0)
   Genes: FNEF8-bin_29_2.genome.CDS.2722 or FNEF8-bin_29_2.genome.CDS.3215 or FNEF8-bin_29_2.genome.CDS.3324

103. Lysophospholipase L1 (2-acylglycerophosphotidate, n-C18:0) (periplasm), EC 3.1.1.5
   H2O + 1-octadecanoyl-sn-glycerol 3-phosphate ⇌ H+ + Glycerol-3-phosphate + ocdca  (cytosol_0)
   Genes: FNEF8-bin_29_2.genome.CDS.3193

104. Lysophospholipase L2 (2-acylglycerophosphotidate, n-C16:1), EC 3.1.1.5
   H2O + 2-hexadec-9-enoyl-sn-glycerol 3-phosphate ⇌ 2 H+ + Glycerol-3-phosphate + hexadecenoate  (cytosol_0)
   Genes: FNEF8-bin_29_2.genome.CDS.3193

105. Lysophospholipase L2 (2-acylglycerophosphotidate, n-C16:0), EC 3.1.1.5
   H2O + 2-hexadecanoyl-sn-glycerol 3-phosphate ⇌ 2 H+ + Glycerol-3-phosphate + Palmitate  (cytosol_0)
   Genes: FNEF8-bin_29_2.genome.CDS.3193

106. Phosphatidylglycerol synthase (n-C14:1), EC 2.7.8.5
   Glycerol-3-phosphate + CDP-1,2-ditetradec-7-enoylglycerol ⇌ CMP + Phosphatidylglycerophosphate ditetradec-7-enoyl  (cytosol_0)
   Genes: FNEF8-bin_29_2.genome.CDS.4835

107. Lysophospholipase L2 (2-acylglycerophosphotidate, n-C14:0), EC 3.1.1.5
   H2O + 2-tetradecanoyl-sn-glycerol 3-phosphate ⇌ 2 H+ + Glycerol-3-phosphate + Myristic acid  (cytosol_0)
   Genes: FNEF8-bin_29_2.genome.CDS.3193

108. Lysophospholipase L1 (2-acylglycerophosphotidate, n-C16:1) (periplasm), EC 3.1.1.5
   H2O + 1-hexadec-9-enoyl-sn-glycerol 3-phosphate ⇌ 2 H+ + Glycerol-3-phosphate + hexadecenoate  (cytosol_0)
   Genes: FNEF8-bin_29_2.genome.CDS.3193

109. Lysophospholipase L1 (2-acylglycerophosphotidate, n-C14:0) (periplasm), EC 3.1.1.5
   H2O + 1-tetradecanoyl-sn-glycerol 3-phosphate ⇌ H+ + Glycerol-3-phosphate + Myristic acid  (cytosol_0)
   Genes: FNEF8-bin_29_2.genome.CDS.3193

110. Phosphatidylglycerol synthase (n-C12:0), EC 2.7.8.5
   Glycerol-3-phosphate + CDP-1,2-didodecanoylglycerol ⇌ CMP + Phosphatidylglycerophosphate didodecanoyl  (cytosol_0)
   Genes: FNEF8-bin_29_2.genome.CDS.4835

111. Phosphatidylglycerol synthase (n-C16:1), EC 2.7.8.5
   Glycerol-3-phosphate + CDP-1,2-dihexadec-9-enoylglycerol ⇌ CMP + Phosphatidylglycerophosphate dihexadec-9-enoyl  (cytosol_0)
   Genes: FNEF8-bin_29_2.genome.CDS.4835

112. Lysophospholipase L2 (2-acylglycerophosphoethanolamine, n-C14:0), EC 3.1.1.5
   H2O + 2-Acyl-sn-glycero-3-phosphoethanolamine tetradecanoyl ⇌ H+ + Glycerophosphoethanolamine + Myristic acid  (cytosol_0)
   Genes: FNEF8-bin_29_2.genome.CDS.3193

113. Lysophospholipase L2 (2-acylglycerophosphoethanolamine, n-C18:1), EC 3.1.1.5
   H2O + 2-Acyl-sn-glycero-3-phosphoethanolamine octadec-11-enoyl ⇌ H+ + Glycerophosphoethanolamine + octadecenoate  (cytosol_0)
   Genes: FNEF8-bin_29_2.genome.CDS.3193

114. Lysophospholipase L2 (2-acylglycerophosphoethanolamine, n-C18:0), EC 3.1.1.5
   H2O + 2-Acyl-sn-glycero-3-phosphoethanolamine (n-C18:0) ⇌ H+ + Glycerophosphoethanolamine + ocdca  (cytosol_0)
   Genes: FNEF8-bin_29_2.genome.CDS.3193

115. Lysophospholipase L1 (2-acylglycerophosphoethanolamine, n-C14:0) (periplasm), EC 3.1.1.5
   H2O + 1-Acyl-sn-glycero-3-phosphoethanolamine tetradecanoyl ⇌ H+ + Glycerophosphoethanolamine + Myristic acid  (cytosol_0)
   Genes: FNEF8-bin_29_2.genome.CDS.3193

116. Lysophospholipase L1 (2-acylglycerophosphoethanolamine, n-C12:0) (periplasm), EC 3.1.1.5
   H2O + 1-Acyl-sn-glycero-3-phosphoethanolamine dodecanoyl ⇌ H+ + Glycerophosphoethanolamine + ddca  (cytosol_0)
   Genes: FNEF8-bin_29_2.genome.CDS.3193

117. Lysophospholipase L1 (2-acylglycerophosphoethanolamine, n-C16:0) (periplasm), EC 3.1.1.5
   H2O + 1-Acyl-sn-glycero-3-phosphoethanolamine hexadecanoyl ⇌ H+ + Palmitate + Glycerophosphoethanolamine  (cytosol_0)
   Genes: FNEF8-bin_29_2.genome.CDS.3193

118. Lysophospholipase L1 (2-acylglycerophosphoglycerol, n-C16:0) (periplasm), EC 3.1.1.5
   H2O + 1-Acyl-sn-glycero-3-phosphoglycerol hexadecanoyl ⇌ H+ + Palmitate + Glycerophosphoglycerol  (cytosol_0)
   Genes: FNEF8-bin_29_2.genome.CDS.3193

119. Lysophospholipase L2 (2-acylglycerophosphoglycerol, n-C16:0), EC 3.1.1.5
   H2O + 2-Acyl-sn-glycero-3-phosphoglycerol hexadecanoyl ⇌ H+ + Palmitate + Glycerophosphoglycerol  (cytosol_0)
   Genes: FNEF8-bin_29_2.genome.CDS.3193

120. Glycerophosphodiester phosphodiesterase (Glycerophosphoglycerol), EC 3.1.4.46
   H2O + Glycerophosphoglycerol → H+ + Glycerol-3-phosphate + Glycerol  (cytosol_0)
   Genes: FNEF8-bin_29_2.genome.CDS.4167 or FNEF8-bin_29_2.genome.CDS.2716

121. Lysophospholipase L1 (2-acylglycerophosphoglycerol, n-C16:1) (periplasm), EC 3.1.1.5
   H2O + 1-Acyl-sn-glycero-3-phosphoglycerol hexadec-9-enoyl ⇌ H+ + Glycerophosphoglycerol + hexadecenoate  (cytosol_0)
   Genes: FNEF8-bin_29_2.genome.CDS.3193

122. Lysophospholipase L2 (2-acylglycerophosphoglycerol, n-C12:0), EC 3.1.1.5
   H2O + 2-Acyl-sn-glycero-3-phosphoglycerol dodecanoyl ⇌ H+ + ddca + Glycerophosphoglycerol  (cytosol_0)
   Genes: FNEF8-bin_29_2.genome.CDS.3193

123. Lysophospholipase L1 (2-acylglycerophosphoglycerol, n-C12:0) (periplasm), EC 3.1.1.5
   H2O + 1-Acyl-sn-glycero-3-phosphoglycerol dodecanoyl ⇌ H+ + ddca + Glycerophosphoglycerol  (cytosol_0)
   Genes: FNEF8-bin_29_2.genome.CDS.3193

124. Lysophospholipase L1 (2-acylglycerophosphoglycerol, n-C18:0) (periplasm), EC 3.1.1.5
   H2O + 1-Acyl-sn-glycero-3-phosphoglycerol octadecanoyl ⇌ H+ + ocdca + Glycerophosphoglycerol  (cytosol_0)
   Genes: FNEF8-bin_29_2.genome.CDS.3193

125. Lysophospholipase L2 (2-acylglycerophosphoglycerol, n-C18:0), EC 3.1.1.5
   H2O + 2-Acyl-sn-glycero-3-phosphoglycerol octadecanoyl ⇌ H+ + ocdca + Glycerophosphoglycerol  (cytosol_0)
   Genes: FNEF8-bin_29_2.genome.CDS.3193

126. Lysophospholipase L1 (2-acylglycerophosphoglycerol, n-C14:1) (periplasm), EC 3.1.1.5
   H2O + 1-Acyl-sn-glycero-3-phosphoglycerol tetradec-7-enoyl ⇌ H+ + Glycerophosphoglycerol + tetradecenoate  (cytosol_0)
   Genes: FNEF8-bin_29_2.genome.CDS.3193

127. Lysophospholipase L2 (2-acylglycerophosphoglycerol, n-C14:0), EC 3.1.1.5
   H2O + 2-Acyl-sn-glycero-3-phosphoglycerol tetradecanoyl ⇌ H+ + Glycerophosphoglycerol + Myristic acid  (cytosol_0)
   Genes: FNEF8-bin_29_2.genome.CDS.3193

128. Lysophospholipase L2 (2-acylglycerophosphoglycerol, n-C18:1), EC 3.1.1.5
   H2O + 2-Acyl-sn-glycero-3-phosphoglycerol octadec-11-enoyl ⇌ H+ + Glycerophosphoglycerol + octadecenoate  (cytosol_0)
   Genes: FNEF8-bin_29_2.genome.CDS.3193

129. Lysophospholipase L1 (2-acylglycerophosphoglycerol, n-C14:0) (periplasm), EC 3.1.1.5
   H2O + 1-Acyl-sn-glycero-3-phosphoglycerol tetradecanoyl ⇌ H+ + Glycerophosphoglycerol + Myristic acid  (cytosol_0)
   Genes: FNEF8-bin_29_2.genome.CDS.3193

130. Lysophospholipase L1 (2-acylglycerophosphoglycerol, n-C18:1) (periplasm), EC 3.1.1.5
   H2O + 1-Acyl-sn-glycero-3-phosphoglycerol octadec-11-enoyl ⇌ H+ + Glycerophosphoglycerol + octadecenoate  (cytosol_0)
   Genes: FNEF8-bin_29_2.genome.CDS.3193

131. Lysophospholipase L2 (2-acylglycerophosphoglycerol, n-C16:1), EC 3.1.1.5
   H2O + 2-Acyl-sn-glycero-3-phosphoglycerol hexadec-9-enoyl ⇌ H+ + Glycerophosphoglycerol + hexadecenoate  (cytosol_0)
   Genes: FNEF8-bin_29_2.genome.CDS.3193

132. fatty-acid--CoA ligase (hexadecenoate), peroxisomal
   ATP + CoA + hexadecenoate → PPi + AMP + Hexadecenoyl-CoA  (cytosol_0)
   Genes: FNEF8-bin_29_2.genome.CDS.2949 or FNEF8-bin_29_2.genome.CDS.4016 or FNEF8-bin_29_2.genome.CDS.4030

133. Lysophospholipase L2 (2-acylglycerophosphoethanolamine, n-C16:1), EC 3.1.1.5
   H2O + 2-Acyl-sn-glycero-3-phosphoethanolamine hexadec-9-enoyl ⇌ H+ + Glycerophosphoethanolamine + hexadecenoate  (cytosol_0)
   Genes: FNEF8-bin_29_2.genome.CDS.3193

134. Lysophospholipase L1 (2-acylglycerophosphoethanolamine, n-C14:1) (periplasm), EC 3.1.1.5
   H2O + 1-Acyl-sn-glycero-3-phosphoethanolamine tetradec-7-enoyl ⇌ H+ + Glycerophosphoethanolamine + tetradecenoate  (cytosol_0)
   Genes: FNEF8-bin_29_2.genome.CDS.3193

135. fatty-acid--CoA ligase (octadecenoate)
   ATP + CoA + octadecenoate → PPi + AMP + Octadecenoyl-CoA  (cytosol_0)
   Genes: FNEF8-bin_29_2.genome.CDS.2949 or FNEF8-bin_29_2.genome.CDS.4030 or FNEF8-bin_29_2.genome.CDS.4016

136. Deoxylimonate A-ring-lactonohydrolase, EC 3.1.1.46
   H2O + Deoxylimonate ⇌ H+ + Deoxylimononic acid D-ring-lactone  (cytosol_0)
   Genes: FNEF8-bin_29_2.genome.CDS.3193

137. succinate dehyrdogenase
   FADH2 + Ubiquinone-8 → FAD + H+ + Ubiquinol-8  (cytosol_0)
   Genes: ((FNEF8-bin_29_2.genome.CDS.3847) and (FNEF8-bin_29_2.genome.CDS.3846)) or ((FNEF8-bin_29_2.genome.CDS.3844)) or ((FNEF8-bin_29_2.genome.CDS.3845))

138. 1-tetradecanoyl-sn-glycerol 3-phosphate O-acyltransferase (n-C14:0), EC 2.3.1.51
   H+ + Myristoyl-ACP + 1-tetradecanoyl-sn-glycerol 3-phosphate → ACP + 1,2-ditetradecanoyl-sn-glycerol 3-phosphate  (cytosol_0)
   Genes: FNEF8-bin_29_2.genome.CDS.4777

139. Lactose galactohydrolase, EC 3.2.1.108, 3.2.1.23
   H2O + LACT ⇌ D-Glucose + Galactose  (cytosol_0)
   Genes: ((FNEF8-bin_29_2.genome.CDS.3686)) or ((FNEF8-bin_29_2.genome.CDS.3686))

140. D glucose aldose ketose isomerase, EC 5.3.1.5
   D-Glucose ⇌ D-Fructose  (cytosol_0)
   Genes: FNEF8-bin_29_2.genome.CDS.2834

141. ATP:D-fructose 6-phosphotransferase, EC 2.7.1.1, 2.7.1.4
   ATP + D-Fructose ⇌ ADP + H+ + D-fructose-6-phosphate  (cytosol_0)
   Genes: FNEF8-bin_29_2.genome.CDS.4438

142. ADP:D-fructose-6-phosphate 1-phosphotransferase, EC 2.7.1.146
   ADP + D-fructose-6-phosphate ⇌ AMP + 2 H+ + D-fructose-1,6-bisphosphate  (cytosol_0)
   Genes: FNEF8-bin_29_2.genome.CDS.3192

143. D mannose 6 phosphate aldose ketose isomerase, EC 5.3.1.8
   D-mannose-6-phosphate ⇌ D-fructose-6-phosphate  (cytosol_0)
   Genes: FNEF8-bin_29_2.genome.CDS.3767 or FNEF8-bin_29_2.genome.CDS.3227

144. beta-glucosidase (methyl-alpha-D-glucoside), EC 3.2.1.21
   H2O + alpha-Methyl-D-glucoside ⇌ D-Glucose + Methanol  (cytosol_0)
   Genes: FNEF8-bin_29_2.genome.CDS.3163 or FNEF8-bin_29_2.genome.CDS.3366

145. beta-glucosidase, EC 3.2.1.21
   H2O + beta-Methylglucoside ⇌ D-Glucose + Methanol  (cytosol_0)
   Genes: FNEF8-bin_29_2.genome.CDS.3366 or FNEF8-bin_29_2.genome.CDS.3163

146. methanol hydrogen peroxide oxidoreductase, EC 1.11.1.21, 1.11.1.6, 1.11.1.7
   H2O2 + Methanol ⇌ 2 H2O + Formaldehyde  (cytosol_0)
   Genes: FNEF8-bin_29_2.genome.CDS.3755

147. formaldehyde:NAD+ oxidoreductase (mycothiol-formylating), EC 1.2.1.-, 1.2.1.66
   NAD + Formaldehyde + Mycothiol ⇌ NADH + H+ + S-Formylmycothiol  (cytosol_0)
   Genes: FNEF8-bin_29_2.genome.CDS.3890

148. 2 dehydropantoate formaldehyde lyase 3 methyl 2 oxobutanoate forming, EC 2.1.2.11, 4.1.2.12
   2-Dehydropantoate ⇌ Formaldehyde + 3-Methyl-2-oxobutanoate  (cytosol_0)
   Genes: FNEF8-bin_29_2.genome.CDS.2709

149. Gal beta1 3GalNAc beta1 4Gal beta1 4Glc beta1 1Cer galactohydrolase, EC 3.2.1.23
   H2O + GA1 ⇌ Galactose + GA2  (cytosol_0)
   Genes: FNEF8-bin_29_2.genome.CDS.3686

150. rxn06752, EC 3.2.1.18
   H2O + GM2 ⇌ Neu5Ac + GA2  (cytosol_0)
   Genes: FNEF8-bin_29_2.genome.CDS.3163 or FNEF8-bin_29_2.genome.CDS.3366

151. rxn06394, EC 3.2.1.18
   Neu5Ac + LacCer ⇌ H2O + GM3  (cytosol_0)
   Genes: FNEF8-bin_29_2.genome.CDS.3163 or FNEF8-bin_29_2.genome.CDS.3366

152. rxn03467, EC 3.2.1.18
   H2O + GT1b ⇌ Neu5Ac + GD1b  (cytosol_0)
   Genes: FNEF8-bin_29_2.genome.CDS.3163 or FNEF8-bin_29_2.genome.CDS.3366

153. rxn06760, EC 3.2.1.18
   Neu5Ac + GM1 ⇌ H2O + GD1a  (cytosol_0)
   Genes: FNEF8-bin_29_2.genome.CDS.3163 or FNEF8-bin_29_2.genome.CDS.3366

154. Acylneuraminyl hydrolase, EC 3.2.1.18
   Neu5Ac + GT1b ⇌ H2O + GQ1  (cytosol_0)
   Genes: FNEF8-bin_29_2.genome.CDS.3163 or FNEF8-bin_29_2.genome.CDS.3366

155. ATP:nucleoside-phosphate phosphotransferase, EC 2.7.4.4
   ATP + Nucleoside phosphate ⇌ ADP + NDP  (cytosol_0)
   Genes: FNEF8-bin_29_2.genome.CDS.4204

156. S Adenosyl L methionine tRNA uridine 3 3 amino 3 carboxypropyltransferase, EC 2.5.1.25
   S-Adenosyl-L-methionine + tRNA uridine ⇌ 2 H+ + 5-Methylthioadenosine + tRNA 3-(3-amino-3-carboxypropyl)-uridine  (cytosol_0)
   Genes: FNEF8-bin_29_2.genome.CDS.2968

157. 2,6-dioxo-6-phenylhexanoate:NADP+ delta2-oxidoreductase, EC 1.3.1.40
   NADP + 2,6-Dioxo-6-phenylhexanoate ⇌ NADPH + H+ + 2,6-Dioxo-6-phenylhexa-3-enoate  (cytosol_0)
   Genes: FNEF8-bin_29_2.genome.CDS.3945

158. 2C methyl D erythritol 2 4 cyclodiphosphate dehydratase
   NADH + H+ + 2-C-methyl-D-erythritol2-4-cyclodiphosphate → H2O + NAD + 1-Hydroxy-2-methyl-2-butenyl 4-diphosphate  (cytosol_0)
   Genes: FNEF8-bin_29_2.genome.CDS.4445

159. rxn02687, EC 1.1.1.379, 1.2.1.-
   NAD + (R)-Mandelate ⇌ NADH + H+ + Benzoylformate  (cytosol_0)
   Genes: FNEF8-bin_29_2.genome.CDS.3890

160. 14-methyl-trans-pentadec-2-enoyl-ACP:NADP+ oxidoreductase (A-specific), EC 1.3.1.0
   NADPH + H+ + 14-methyl-trans-pentadec-2-enoyl-ACP → NADP + 14-methyl-pentadecanoyl-ACP  (cytosol_0)
   Genes: FNEF8-bin_29_2.genome.CDS.4170

161. ATP sedoheptulose 1 phosphotransferase, EC 2.7.1.3
   ATP + Volemulose ⇌ ADP + Sedoheptulose 1-phosphate  (cytosol_0)
   Genes: FNEF8-bin_29_2.genome.CDS.2918 or FNEF8-bin_29_2.genome.CDS.2746

162. reduced riboflavin NAD oxidoreductase, EC 1.5.1.30, 1.5.1.41
   NADH + 2 H+ + Riboflavin ⇌ NAD + Reduced riboflavin  (cytosol_0)
   Genes: FNEF8-bin_29_2.genome.CDS.2696

163. 10-methyl-trans-undec-2-enoyl-ACP:NADP+ oxidoreductase (A-specific), EC 1.3.1.0
   NADPH + H+ + 10-methyl-trans-undec-2-enoyl-ACP → NADP + 10-methyl-undecanoyl-ACP  (cytosol_0)
   Genes: FNEF8-bin_29_2.genome.CDS.4170

164. 10-methyl-undecanoyl-ACP:malonyl-[acyl-carrier-protein] C-acyltransferase (decarboxylating), EC 2.3.1.0
   Malonyl-acyl-carrierprotein- + 10-methyl-undecanoyl-ACP → CO2 + ACP + 12-methyl-3-oxo-tridecanoyl-ACP  (cytosol_0)
   Genes: (FNEF8-bin_29_2.genome.CDS.3784 or FNEF8-bin_29_2.genome.CDS.4373) and (FNEF8-bin_29_2.genome.CDS.4375)

165. 12-methyl-3-oxo-tridecanoyl-ACP:NADP+ oxidoreductase, EC 1.1.1.0
   NADPH + H+ + 12-methyl-3-oxo-tridecanoyl-ACP ⇌ NADP + 12-methyl-3-hydroxy-tridecanoyl-ACP  (cytosol_0)
   Genes: FNEF8-bin_29_2.genome.CDS.3432 or FNEF8-bin_29_2.genome.CDS.3320 or FNEF8-bin_29_2.genome.CDS.4104 or FNEF8-bin_29_2.genome.CDS.3155 or FNEF8-bin_29_2.genome.CDS.3209 or FNEF8-bin_29_2.genome.CDS.2978 or FNEF8-bin_29_2.genome.CDS.3253 or FNEF8-bin_29_2.genome.CDS.3160 or FNEF8-bin_29_2.genome.CDS.3256 or FNEF8-bin_29_2.genome.CDS.4150 or FNEF8-bin_29_2.genome.CDS.4068 or FNEF8-bin_29_2.genome.CDS.3561 or FNEF8-bin_29_2.genome.CDS.2623

166. 6-methyl-trans-oct-2-enoyl-ACP:NADP+ oxidoreductase (A-specific), EC 1.3.1.0
   NADPH + H+ + 6-methyl-trans-oct-2-enoyl-ACP → NADP + 6-methyl-octanoyl-ACP  (cytosol_0)
   Genes: FNEF8-bin_29_2.genome.CDS.4170

167. 6-methyl-octanoyl-ACP:malonyl-[acyl-carrier-protein] C-acyltransferase (decarboxylating), EC 2.3.1.0
   Malonyl-acyl-carrierprotein- + 6-methyl-octanoyl-ACP → CO2 + ACP + 8-methyl-3-oxo-decanoyl-ACP  (cytosol_0)
   Genes: (FNEF8-bin_29_2.genome.CDS.4373 or FNEF8-bin_29_2.genome.CDS.3784) and (FNEF8-bin_29_2.genome.CDS.4375)

168. 8-methyl-3-oxo-decanoyl-ACP:NADP+ oxidoreductase, EC 1.1.1.0
   NADPH + H+ + 8-methyl-3-oxo-decanoyl-ACP ⇌ NADP + 8-methyl-3-hydroxy-decanoyl-ACP  (cytosol_0)
   Genes: FNEF8-bin_29_2.genome.CDS.3432 or FNEF8-bin_29_2.genome.CDS.4104 or FNEF8-bin_29_2.genome.CDS.3155 or FNEF8-bin_29_2.genome.CDS.3320 or FNEF8-bin_29_2.genome.CDS.2978 or FNEF8-bin_29_2.genome.CDS.3209 or FNEF8-bin_29_2.genome.CDS.3253 or FNEF8-bin_29_2.genome.CDS.3160 or FNEF8-bin_29_2.genome.CDS.3256 or FNEF8-bin_29_2.genome.CDS.4150 or FNEF8-bin_29_2.genome.CDS.3561 or FNEF8-bin_29_2.genome.CDS.4068 or FNEF8-bin_29_2.genome.CDS.2623

169. NAD kinase (dTTP), EC 2.7.1.23
   NAD + TTP ⇌ NADP + H+ + dTDP  (cytosol_0)
   Genes: FNEF8-bin_29_2.genome.CDS.3954

170. palmitoyl-lipoteichoic acid synthesis (n=24), linked, N-acetylglucosamine substituted, EC 2.7.8.-
   24 UDP-N-acetylglucosamine + Palmitoyllipoteichoic acid (n=24), linked, unsubstituted ⇌ 24 UDP + Palmitoyllipoteichoic acid (n=24), linked, N-acetyl-D-glucosamine  (cytosol_0)
   Genes: FNEF8-bin_29_2.genome.CDS.4484

171. methionyl aminopeptidase
   H2O + gly-pro-L → Glycine + L-Proline  (cytosol_0)
   Genes: ((FNEF8-bin_29_2.genome.CDS.4290 or FNEF8-bin_29_2.genome.CDS.2757)) or ((FNEF8-bin_29_2.genome.CDS.3605 or FNEF8-bin_29_2.genome.CDS.4279)) or ((FNEF8-bin_29_2.genome.CDS.2622)) or ((FNEF8-bin_29_2.genome.CDS.4605))

172. (S)-2-methylbutanoyl-CoA:oxygen 2,3-oxidoreductase, EC 1.3.99.2
   O2 + 2 2-Methylbutyryl-CoA → 2 H2O + 2 Tiglyl-CoA  (cytosol_0)
   Genes: FNEF8-bin_29_2.genome.CDS.4082

173. FACOAL150(anteiso), EC 6.2.1.3
   ATP + CoA + fa4 → PPi + AMP + fa4coa  (cytosol_0)
   Genes: FNEF8-bin_29_2.genome.CDS.2949 or FNEF8-bin_29_2.genome.CDS.4016 or FNEF8-bin_29_2.genome.CDS.4030

174. 8-methyl-trans-non-2-enoyl-ACP:NADP+ oxidoreductase (A-specific), EC 1.3.1.0
   NADPH + H+ + 8-methyl-trans-non-2-enoyl-ACP → NADP + 8-methyl-nonanoyl-ACP  (cytosol_0)
   Genes: FNEF8-bin_29_2.genome.CDS.4170

175. 8-methyl-nonanoyl-ACP:malonyl-[acyl-carrier-protein] C-acyltransferase (decarboxylating), EC 2.3.1.0
   Malonyl-acyl-carrierprotein- + 8-methyl-nonanoyl-ACP → CO2 + ACP + 10-methyl-3-oxo-undecanoyl-ACP  (cytosol_0)
   Genes: (FNEF8-bin_29_2.genome.CDS.4375) and (FNEF8-bin_29_2.genome.CDS.4373 or FNEF8-bin_29_2.genome.CDS.3784)

176. 10-methyl-3-oxo-undecanoyl-ACP:NADP+ oxidoreductase, EC 1.1.1.0
   NADPH + H+ + 10-methyl-3-oxo-undecanoyl-ACP ⇌ NADP + 10-methyl-3-hydroxy-undecanoyl-ACP  (cytosol_0)
   Genes: FNEF8-bin_29_2.genome.CDS.3432 or FNEF8-bin_29_2.genome.CDS.4104 or FNEF8-bin_29_2.genome.CDS.3155 or FNEF8-bin_29_2.genome.CDS.3320 or FNEF8-bin_29_2.genome.CDS.2978 or FNEF8-bin_29_2.genome.CDS.3209 or FNEF8-bin_29_2.genome.CDS.3253 or FNEF8-bin_29_2.genome.CDS.3160 or FNEF8-bin_29_2.genome.CDS.3256 or FNEF8-bin_29_2.genome.CDS.4150 or FNEF8-bin_29_2.genome.CDS.4068 or FNEF8-bin_29_2.genome.CDS.3561 or FNEF8-bin_29_2.genome.CDS.2623

177. 1-tetradecanoyl-sn-glycerol 3-phosphate O-acyltransferase (n-C12:0), EC 2.3.1.51
   H+ + Dodecanoyl-ACP + 1-dodecanoyl-sn-glycerol 3-phosphate → ACP + 1,2-didodecanoyl-sn-glycerol 3-phosphate  (cytosol_0)
   Genes: FNEF8-bin_29_2.genome.CDS.4777

178. CDP-diacylglycerol synthetase (n-C12:0), EC 2.7.7.41
   CTP + 1,2-didodecanoyl-sn-glycerol 3-phosphate ⇌ PPi + H+ + CDP-1,2-didodecanoylglycerol  (cytosol_0)
   Genes: FNEF8-bin_29_2.genome.CDS.3411

179. lactate oxidation, EC 1.1.2.3
   L-Lactate + Ubiquinone-8 → Pyruvate + Ubiquinol-8  (cytosol_0)
   Genes: FNEF8-bin_29_2.genome.CDS.4564 or FNEF8-bin_29_2.genome.CDS.4090

180. 2-Acetolactate pyruvate-lyase (carboxylating), EC 2.2.1.6
   TPP + ALCTT ⇌ Pyruvate + 2-Hydroxyethyl-ThPP  (cytosol_0)
   Genes: (FNEF8-bin_29_2.genome.CDS.3702) and (FNEF8-bin_29_2.genome.CDS.3701)

181. (S)-2-Aceto-2-hydroxybutanoate pyruvate-lyase (carboxylating), EC 2.2.1.6
   2-Oxobutyrate + 2-Hydroxyethyl-ThPP ⇌ TPP + 2-Aceto-2-hydroxybutanoate  (cytosol_0)
   Genes: (FNEF8-bin_29_2.genome.CDS.3701) and (FNEF8-bin_29_2.genome.CDS.3702)

182. 10-methyl-trans-dodec-2-enoyl-ACP:NADP+ oxidoreductase (A-specific), EC 1.3.1.0
   NADPH + H+ + 10-methyl-trans-dodec-2-enoyl-ACP → NADP + 10-methyl-dodecanoyl-ACP  (cytosol_0)
   Genes: FNEF8-bin_29_2.genome.CDS.4170

183. 10-methyl-dodecanoyl-ACP:malonyl-[acyl-carrier-protein] C-acyltransferase (decarboxylating), EC 2.3.1.0
   Malonyl-acyl-carrierprotein- + 10-methyl-dodecanoyl-ACP → CO2 + ACP + 12-methyl-3-oxo-tetra-decanoyl-ACP  (cytosol_0)
   Genes: (FNEF8-bin_29_2.genome.CDS.4375) and (FNEF8-bin_29_2.genome.CDS.3784 or FNEF8-bin_29_2.genome.CDS.4373)

184. 12-methyl-3-oxo-tetra-decanoyl-ACP:NADP+ oxidoreductase, EC 1.1.1.0
   NADPH + H+ + 12-methyl-3-oxo-tetra-decanoyl-ACP ⇌ NADP + 12-methyl-3-hydroxy-tetra-decanoyl-ACP  (cytosol_0)
   Genes: FNEF8-bin_29_2.genome.CDS.2978 or FNEF8-bin_29_2.genome.CDS.3209 or FNEF8-bin_29_2.genome.CDS.4104 or FNEF8-bin_29_2.genome.CDS.3155 or FNEF8-bin_29_2.genome.CDS.3320 or FNEF8-bin_29_2.genome.CDS.3432 or FNEF8-bin_29_2.genome.CDS.2623 or FNEF8-bin_29_2.genome.CDS.4068 or FNEF8-bin_29_2.genome.CDS.3561 or FNEF8-bin_29_2.genome.CDS.4150 or FNEF8-bin_29_2.genome.CDS.3256 or FNEF8-bin_29_2.genome.CDS.3160 or FNEF8-bin_29_2.genome.CDS.3253

185. 6-methyl-trans-hept-2-enoyl-ACP:NADP+ oxidoreductase (A-specific), EC 1.3.1.0
   NADPH + H+ + 6-methyl-trans-hept-2-enoyl-ACP → NADP + 6-methyl-heptanoyl-ACP  (cytosol_0)
   Genes: FNEF8-bin_29_2.genome.CDS.4170

186. 6-methyl-heptanoyl-ACP:malonyl-[acyl-carrier-protein] C-acyltransferase (decarboxylating), EC 2.3.1.0
   Malonyl-acyl-carrierprotein- + 6-methyl-heptanoyl-ACP → CO2 + ACP + 8-methyl-3-oxo-nonanoyl-ACP  (cytosol_0)
   Genes: (FNEF8-bin_29_2.genome.CDS.4375) and (FNEF8-bin_29_2.genome.CDS.4373 or FNEF8-bin_29_2.genome.CDS.3784)

187. 8-methyl-3-oxo-nonanoyl-ACP:NADP+ oxidoreductase, EC 1.1.1.0
   NADPH + H+ + 8-methyl-3-oxo-nonanoyl-ACP ⇌ NADP + 8-methyl-3-hydroxy-nonanoyl-ACP  (cytosol_0)
   Genes: FNEF8-bin_29_2.genome.CDS.2623 or FNEF8-bin_29_2.genome.CDS.4068 or FNEF8-bin_29_2.genome.CDS.3561 or FNEF8-bin_29_2.genome.CDS.4150 or FNEF8-bin_29_2.genome.CDS.3256 or FNEF8-bin_29_2.genome.CDS.3160 or FNEF8-bin_29_2.genome.CDS.3253 or FNEF8-bin_29_2.genome.CDS.3209 or FNEF8-bin_29_2.genome.CDS.2978 or FNEF8-bin_29_2.genome.CDS.4104 or FNEF8-bin_29_2.genome.CDS.3155 or FNEF8-bin_29_2.genome.CDS.3320 or FNEF8-bin_29_2.genome.CDS.3432

188. anteisopentadecanoyl-lipoteichoic acid synthesis (n=24), linked, N-acetylglucosamine substituted, EC 2.7.8.-
   24 UDP-N-acetylglucosamine + Anteisopentadecanoyllipoteichoic acid (n=24), linked, unsubstituted ⇌ 24 UDP + Anteisopentadecanoyllipoteichoic acid (n=24), linked, N-acetyl-D-glucosamine  (cytosol_0)
   Genes: FNEF8-bin_29_2.genome.CDS.4484

189. Biuret amidohydrolase, EC 3.5.1.84
   H2O + H+ + Biuret ⇌ CO2 + NH3 + Urea  (cytosol_0)
   Genes: FNEF8-bin_29_2.genome.CDS.4394

190. NCAIR synthetase and NCAIR mutase
   ATP + H2CO3 + AIR → ADP + Phosphate + H+ + 5'-Phosphoribosyl-4-carboxy-5-aminoimidazole  (cytosol_0)
   Genes: (FNEF8-bin_29_2.genome.CDS.3814) and (FNEF8-bin_29_2.genome.CDS.3815)

191. N-Methyl-2-oxoglutaramate methylamidohydrolase, EC 3.5.1.36
   H2O + N-Methyl-2-oxoglutaramate ⇌ 2-Oxoglutarate + Methanamine  (cytosol_0)
   Genes: FNEF8-bin_29_2.genome.CDS.4510 or FNEF8-bin_29_2.genome.CDS.2841

192. Undecaprenyl-diphospho-N-acetylmuramoyl-(N-acetylglucosamine)-, EC 6.3.1.2
   ATP + NH3 + Undecaprenyl-diphospho-N-acetylmuramoyl-(N-acetylglucosamine)-L-alanyl-D-glutamyl-L-lysyl-D-alanyl-D-alanine → ADP + Phosphate + H+ + Undecaprenyl-diphospho-N-acetylmuramoyl-(N-acetylglucosamine)-L-alanyl-D-glutaminyl-L-lysyl-D-alanyl-D-alanine  (cytosol_0)
   Genes: FNEF8-bin_29_2.genome.CDS.3255 or FNEF8-bin_29_2.genome.CDS.4287 or FNEF8-bin_29_2.genome.CDS.4285

193. myo Inositol 1 phosphate synthase
   Inositol 1-phosphate ⇌ D-glucose-6-phosphate  (cytosol_0)
   Genes: FNEF8-bin_29_2.genome.CDS.3037

194. guanylate kinase (GMP:dATP)
   H+ + dATP + GMP ⇌ GDP + dADP  (cytosol_0)
   Genes: FNEF8-bin_29_2.genome.CDS.4204

195. rxn03282, EC 1.1.1.1
   NAD + 5beta-Cholestane-3alpha,7alpha,26-triol ⇌ NADH + H+ + 3alpha,7alpha-Dihydroxy-5beta-cholestan-26-al  (cytosol_0)
   Genes: FNEF8-bin_29_2.genome.CDS.3729 or FNEF8-bin_29_2.genome.CDS.4067 or FNEF8-bin_29_2.genome.CDS.4117 or FNEF8-bin_29_2.genome.CDS.4078

196. RNA transcription
   → RNA transcription  (cytosol_0)
   Genes: (FNEF8-bin_29_2.genome.CDS.2787) and (FNEF8-bin_29_2.genome.CDS.2752) and (FNEF8-bin_29_2.genome.CDS.3038) and (FNEF8-bin_29_2.genome.CDS.4743) and (FNEF8-bin_29_2.genome.CDS.2786) and (FNEF8-bin_29_2.genome.CDS.3051) and (FNEF8-bin_29_2.genome.CDS.4443) and (FNEF8-bin_29_2.genome.CDS.4726) and (FNEF8-bin_29_2.genome.CDS.4275)

197. 3-Phospho-D-erythronate hydro-lyase, EC 4.2.1.11
   3-Phospho-D-erythronate ⇌ H2O + Phosphoenol-4-deoxy-3-tetrulosonate  (cytosol_0)
   Genes: FNEF8-bin_29_2.genome.CDS.3298

198. 1-hexadecanoyl-sn-glycerol 3-phosphate O-acyltransferase (n-C16:0), EC 2.3.1.51
   H+ + Palmitoyl-ACP + 1-hexadecanoyl-sn-glycerol 3-phosphate → ACP + 1,2-dihexadecanoyl-sn-glycerol 3-phosphate  (cytosol_0)
   Genes: FNEF8-bin_29_2.genome.CDS.4777

199. CDP-diacylglycerol synthetase (n-C16:0), EC 2.7.7.41
   CTP + 1,2-dihexadecanoyl-sn-glycerol 3-phosphate ⇌ PPi + H+ + CDP-1,2-dihexadecanoylglycerol  (cytosol_0)
   Genes: FNEF8-bin_29_2.genome.CDS.3411

200. threo-3-hydroxy-L-aspartate ammonia-lyase, EC 4.3.1.16
   L-threo-3-Hydroxyaspartate ⇌ NH3 + Oxaloacetate  (cytosol_0)
   Genes: FNEF8-bin_29_2.genome.CDS.3250

201. Lysophospholipase L1 (2-acylglycerophosphotidate, n-C14:1) (periplasm), EC 3.1.1.5
   H2O + 1-tetradec-7-enoyl-sn-glycerol 3-phosphate → 2 H+ + Glycerol-3-phosphate + tetradecenoate  (cytosol_0)
   Genes: FNEF8-bin_29_2.genome.CDS.3193

202. Ferrocytochrome-c:oxygen oxidoreductase, EC 1.7.2.1, 1.9.3.1
   O2 + 4 H+ + 4 Cytochrome c2+ ⇌ 2 H2O + 4 Cytochrome c3+  (cytosol_0)
   Genes: FNEF8-bin_29_2.genome.CDS.4175

203. aldehyde dehydrogenase (aminoacetaldehyde, NAD)
   H2O + NAD + Aminoacetaldehyde → NADH + Glycine + 2 H+  (cytosol_0)
   Genes: FNEF8-bin_29_2.genome.CDS.3452 or FNEF8-bin_29_2.genome.CDS.4106 or FNEF8-bin_29_2.genome.CDS.4113 or FNEF8-bin_29_2.genome.CDS.4422 or FNEF8-bin_29_2.genome.CDS.4118 or FNEF8-bin_29_2.genome.CDS.4423 or FNEF8-bin_29_2.genome.CDS.4148 or FNEF8-bin_29_2.genome.CDS.4380

204. aminopeptidase, EC 3.4.13.18
   H2O + Ala-Leu → L-Alanine + L-Leucine  (cytosol_0)
   Genes: ((FNEF8-bin_29_2.genome.CDS.2757 or FNEF8-bin_29_2.genome.CDS.4290)) or ((FNEF8-bin_29_2.genome.CDS.3605 or FNEF8-bin_29_2.genome.CDS.4279)) or ((FNEF8-bin_29_2.genome.CDS.2622)) or ((FNEF8-bin_29_2.genome.CDS.4605))

205. 3',5'-Cyclic-nucleotide 5'-nucleotidohydrolase, EC 3.1.4.17
   H2O + 3',5'-Cyclic nucleotide ⇌ Nucleoside 5'-phosphate  (cytosol_0)
   Genes: FNEF8-bin_29_2.genome.CDS.4709 or FNEF8-bin_29_2.genome.CDS.4419

206. Secondary_alcohol:NAD+ oxidoreductase, EC 1.1.1.1
   NAD + Secondary alcohol ⇌ NADH + H+ + Ketone  (cytosol_0)
   Genes: FNEF8-bin_29_2.genome.CDS.4078 or FNEF8-bin_29_2.genome.CDS.4117 or FNEF8-bin_29_2.genome.CDS.3729 or FNEF8-bin_29_2.genome.CDS.4067

207. FACOAL170(anteiso), EC 6.2.1.3
   ATP + CoA + fa12 → PPi + AMP + fa12coa  (cytosol_0)
   Genes: FNEF8-bin_29_2.genome.CDS.4030 or FNEF8-bin_29_2.genome.CDS.4016 or FNEF8-bin_29_2.genome.CDS.2949

208. Protein biosynthesis
   → Protein biosynthesis  (cytosol_0)
   Genes: (FNEF8-bin_29_2.genome.CDS.4066) and (FNEF8-bin_29_2.genome.CDS.2767) and (FNEF8-bin_29_2.genome.CDS.3386) and (FNEF8-bin_29_2.genome.CDS.3639) and (FNEF8-bin_29_2.genome.CDS.2858) and (FNEF8-bin_29_2.genome.CDS.2768) and (FNEF8-bin_29_2.genome.CDS.3385) and (FNEF8-bin_29_2.genome.CDS.2753) and (FNEF8-bin_29_2.genome.CDS.4573) and (FNEF8-bin_29_2.genome.CDS.3052) and (FNEF8-bin_29_2.genome.CDS.4729) and (FNEF8-bin_29_2.genome.CDS.3384) and (FNEF8-bin_29_2.genome.CDS.2764) and (FNEF8-bin_29_2.genome.CDS.3631) and (FNEF8-bin_29_2.genome.CDS.4225) and (FNEF8-bin_29_2.genome.CDS.3347) and (FNEF8-bin_29_2.genome.CDS.2775) and (FNEF8-bin_29_2.genome.CDS.3673) and (FNEF8-bin_29_2.genome.CDS.4198) and (FNEF8-bin_29_2.genome.CDS.4649) and (FNEF8-bin_29_2.genome.CDS.3034) and (FNEF8-bin_29_2.genome.CDS.3014) and (FNEF8-bin_29_2.genome.CDS.2772) and (FNEF8-bin_29_2.genome.CDS.3640) and (FNEF8-bin_29_2.genome.CDS.3033) and (FNEF8-bin_29_2.genome.CDS.2766) and (FNEF8-bin_29_2.genome.CDS.2769) and (FNEF8-bin_29_2.genome.CDS.4744) and (FNEF8-bin_29_2.genome.CDS.3643) and (FNEF8-bin_29_2.genome.CDS.2751) and (FNEF8-bin_29_2.genome.CDS.2626) and (FNEF8-bin_29_2.genome.CDS.2761) and (FNEF8-bin_29_2.genome.CDS.4656) and (FNEF8-bin_29_2.genome.CDS.2783) and (FNEF8-bin_29_2.genome.CDS.4244) and (FNEF8-bin_29_2.genome.CDS.2778) and (FNEF8-bin_29_2.genome.CDS.2754) and (FNEF8-bin_29_2.genome.CDS.2770) and (FNEF8-bin_29_2.genome.CDS.2765) and (FNEF8-bin_29_2.genome.CDS.2760) and (FNEF8-bin_29_2.genome.CDS.2871) and (FNEF8-bin_29_2.genome.CDS.2774) and (FNEF8-bin_29_2.genome.CDS.3976) and (FNEF8-bin_29_2.genome.CDS.4228) and (FNEF8-bin_29_2.genome.CDS.2755) and (FNEF8-bin_29_2.genome.CDS.3642) and (FNEF8-bin_29_2.genome.CDS.2748) and (FNEF8-bin_29_2.genome.CDS.4812) and (FNEF8-bin_29_2.genome.CDS.4704) and (FNEF8-bin_29_2.genome.CDS.2762) and (FNEF8-bin_29_2.genome.CDS.3202) and (FNEF8-bin_29_2.genome.CDS.2777) and (FNEF8-bin_29_2.genome.CDS.3851) and (FNEF8-bin_29_2.genome.CDS.2779) and (FNEF8-bin_29_2.genome.CDS.2763) and (FNEF8-bin_29_2.genome.CDS.3012) and (FNEF8-bin_29_2.genome.CDS.2773) and (FNEF8-bin_29_2.genome.CDS.3338) and (FNEF8-bin_29_2.genome.CDS.2749) and (FNEF8-bin_29_2.genome.CDS.2771) and (FNEF8-bin_29_2.genome.CDS.4724) and (FNEF8-bin_29_2.genome.CDS.2782) and (FNEF8-bin_29_2.genome.CDS.4648) and (FNEF8-bin_29_2.genome.CDS.4495) and (FNEF8-bin_29_2.genome.CDS.3036) and (FNEF8-bin_29_2.genome.CDS.3013) and (FNEF8-bin_29_2.genome.CDS.3346) and (FNEF8-bin_29_2.genome.CDS.3292) and (FNEF8-bin_29_2.genome.CDS.2776)